Methane metabolism in Lentilactobacillus buchneri ATCC 11577
Subsystem of Lactobacillus buchneri ATCC 11577 (Tjmoutinho/Lactobacillus), a genome-scale metabolic model of Lentilactobacillus buchneri ATCC 11577. It holds 3 reactions and 5 genes.
The model file names no subsystems; reactions are grouped by the subsystem or pathway that their identifiers have in BiGG, VMH, KEGG or MetaCyc, so a group may be only a fragment of its pathway.

- D-arabino-6-Phospho-hex-3-ulose <=> D-fructose-6-phosphate in the cytosol. D-arabino-hex-3-ulose-6-phosphate isomerase (EC 5.3.1.27), encoded by 525318_._3_._peg_._561 or 525318_._3_._peg_._159.
- ATP + D-fructose-6-phosphate <=> ADP + H+ + D-fructose-1,6-bisphosphate in the cytosol. ATP:D-fructose-6-phosphate 1-phosphotransferase (EC 2.7.1.11), encoded by 525318_._3_._peg_._1294 or 525318_._3_._peg_._2345.
- H2O + D-fructose-1,6-bisphosphate => Phosphate + D-fructose-6-phosphate in the cytosol. D-Fructose-1,6-bisphosphate 1-phosphohydrolase (EC 3.1.3.11), encoded by 525318_._3_._peg_._2572.